AGORA 1.03 Lactobacillus ruminis ATCC 25644: Folate metabolism
Organism: Lactobacillus ruminis ATCC 25644
10 reactions and 6 genes.

- chorismate + L-glutamine -> 4-amino-4-deoxychorismate + L-glutamate(1-) in the cytosol. 4-amino-4-deoxychorismate synthase (EC 2.6.1.85), encoded by 525362.3.peg.1239.
- ATP + Dihydropteroate + L-glutamate(1-) -> ADP + 7,8-Dihydrofolate + H+ + phosphate in the cytosol. dihydrofolate synthase (EC 6.3.2.12, 6.3.2.17), encoded by 525362.3.peg.1398.
- 7,8-Dihydrofolate + NADP+ <-> Folate + NADPH in the cytosol. dihydrofolate reductase, encoded by 525362.3.peg.997.
- 7,8-Dihydrofolate + H+ + NADPH <-> NADP+ + 5,6,7,8-Tetrahydrofolate in the cytosol. Dihydrofolate Reductase (EC 1.5.1.3), encoded by 525362.3.peg.997.
- ATP + L-glutamate(1-) + 5,6,7,8-Tetrahydrofolate -> ADP + H+ + phosphate + Tetrahydrofolyl-[Glu](2) in the cytosol. TetrahydrofolateL-glutamate gamma-ligase (ADP-forming) (EC 6.3.2.17), encoded by 525362.3.peg.1398.
- ATP + Formate + 5,6,7,8-Tetrahydrofolate -> 10-Formyltetrahydrofolate + ADP + phosphate in the cytosol. Formate-Tetrahydrofolate Ligase, encoded by 525362.3.peg.939.
- 10-Formyltetrahydrofolate + ATP + 4 L-glutamate(1-) -> 10-formyltetrahydrofolate-[Glu](5) + ADP + 3 H2O + H+ + phosphate in the cytosol. Folylpolyglutamate Synthetase (10Fthf), encoded by 525362.3.peg.1398.
- H2O + 5,10-Methenyltetrahydrofolate <-> 10-Formyltetrahydrofolate + H+ in the cytosol. Methenyltetrahydrofolate Cyclohydrolase (EC 1.5.1.15, 3.5.4.9), encoded by 525362.3.peg.855 or 525362.3.peg.939.
- 5-formyltetrahydrofolate(2-) + ATP -> ADP + 5,10-Methenyltetrahydrofolate + phosphate in the cytosol. 5-Formethyltetrahydrofolate Cyclo-Ligase (EC 6.3.3.2), encoded by 525362.3.peg.1480.
- 5,10-Methylenetetrahydrofolate + NADP+ <-> 5,10-Methenyltetrahydrofolate + NADPH in the cytosol. Methylenetetrahydrofolate Dehydrogenase (NADP) (EC 1.5.1.5), encoded by 525362.3.peg.855.